Retinol metabolism in an organism or community that the file does not name
Subsystem of HOT1A3_Union_nogap_model_SEED_model (wosnat/HOT1A3-model), a genome-scale metabolic model of an organism or community that the file does not name. It holds 5 reactions and 10 genes.
The model file names no subsystems; reactions are grouped by the subsystem or pathway that their identifiers have in BiGG, VMH, KEGG or MetaCyc, so a group may be only a fragment of its pathway.

- Palmitoyl-CoA + 11-cis-Retinol -> CoA + 11-cis-Retinyl palmitate in the cytosol_0. Palmitoyl-CoA:retinol O-acyltransferase (EC 2.3.1.76), encoded by ACZ81_RS07135.
- Palmitoyl-CoA + Retinol -> CoA + Retinol palmitate in the cytosol_0. Palmitoyl-CoA:retinol O-acyltransferase (EC 2.3.1.76), encoded by ACZ81_RS07135.
- H2O + Retinol palmitate <-> H+ + Palmitate + Retinol in the cytosol_0. Retinyl-palmitate palmitohydrolase (EC 3.1.1.-, 3.1.1.1, 3.1.1.21), encoded by ACZ81_RS00530.
- Retinol + Acyl-CoA -> CoA + H+ + Retinyl ester in the cytosol_0. Acyl-CoA:retinol O-acyltransferase (EC 2.3.1.76), encoded by ACZ81_RS07135.
- NAD + Retinol <-> NADH + H+ + Retinal in the cytosol_0. Retinol:NAD+ oxidoreductase (EC 1.1.1.1, 1.1.1.105), encoded by ACZ81_RS07000 or ACZ81_RS11285 or ACZ81_RS15785 or ACZ81_RS15075 or ACZ81_RS01595 or ACZ81_RS08955 or ACZ81_RS07295 or ACZ81_RS02770.